Nucleotide metabolism - Caloramator sp. Dgby_cultured_2
KEGG pathway cald01232
Organism: Caloramator sp. Dgby_cultured_2 (Prokaryotes > Bacteria > Clostridia > Caloramator)
The steps and any description are KEGG's general ones. This genome's genes are matched to them by orthology.
Class: Pathway map

## Deoxyribonucleotide biosynthesis, ADP/GDP/CDP/UDP => dATP/dGTP/dCTP/dUTP (module M00053, partly present)
Step 1: ADP => dADP. Reaction R02017. No gene is listed for this step.
Step 2: dADP <=> dATP. ATP + dADP <=> ADP + dATP (R01137, EC 2.7.4.6). Catalysed by nucleoside-diphosphate kinase: ndk (PWK10_10985).
Step 3: New starting compound: GDP => dGDP. Reaction R02019. No gene is listed for this step.
Step 4: dGDP <=> dGTP. ATP + dGDP <=> ADP + dGTP (R01857, EC 2.7.4.6). Catalysed by nucleoside-diphosphate kinase: ndk.
Step 5: New starting compound: CDP => dCDP. Reaction R02024. No gene is listed for this step.
Step 6: dCDP <=> dCTP. ATP + dCDP <=> ADP + dCTP (R02326, EC 2.7.4.6). Catalysed by nucleoside-diphosphate kinase: ndk.
Step 7: New starting compound: UDP <=> dUDP. Reaction R02018. No gene is listed for this step.
Step 8: dUDP <=> dUTP. ATP + dUDP <=> ADP + dUTP (R02331, EC 2.7.4.6). Catalysed by nucleoside-diphosphate kinase: ndk.

## Pyrimidine ribonucleotide biosynthesis, UMP => UDP/UTP,CDP/CTP (module M00052, partly present)
Step 1: UMP <=> UDP. ATP + UMP <=> ADP + UDP (R00158, EC 2.7.4.22). Catalysed by uridylate kinase: pyrH (PWK10_06345).
Step 2: UDP <=> UTP. ATP + UDP <=> ADP + UTP (R00156, EC 2.7.4.6). Catalysed by nucleoside-diphosphate kinase: ndk.
Step 3: UTP => CTP. Reaction R00571 or R00573. No gene is listed for this step.
Step 4: CTP <=> CDP. ATP + CDP <=> ADP + CTP (R00570, EC 2.7.4.6). Catalysed by nucleoside-diphosphate kinase: ndk.

## Guanine ribonucleotide biosynthesis, IMP => GDP,GTP (module M00050, partly present)
Step 1: IMP => Xanthosine 5'-phosphate. Reaction R01130. No gene is listed for this step.
Step 2: Xanthosine 5'-phosphate => GMP. Reaction R01230 or R01231. No gene is listed for this step.
Step 3: GMP <=> GDP. ATP + GMP <=> ADP + GDP (R00332, EC 2.7.4.8). Catalysed by guanylate kinase: gmk (PWK10_06695).
Step 4: GDP <=> GTP. ATP + GDP <=> ADP + GTP (R00330, EC 2.7.4.6). Catalysed by nucleoside-diphosphate kinase: ndk.

## Guanine ribonucleotide degradation, GMP => Urate (module M00959, partly present)
Step 1: GMP => Guanosine. GMP + H2O <=> Guanosine + Orthophosphate (R01227, EC 3.1.3.5). Catalysed by 2',3'-cyclic-nucleotide 2'-phosphodiesterase / 3'-nucleotidase / 5'-nucleotidase: PWK10_12895.
Step 2: Guanosine <=> Guanine. Guanosine + Orthophosphate <=> Guanine + alpha-D-Ribose 1-phosphate (R02147, EC 2.4.2.1). Catalysed by purine-nucleoside phosphorylase: PWK10_08085, PWK10_08090.
Step 3: Guanine => Xanthine. Reaction R01676. No gene is listed for this step.
Step 4: Xanthine => Urate. Reaction R02103 or R02107. No gene is listed for this step.

## Further reactions
* dTDP <=> dTTP. ATP + dTDP <=> ADP + dTTP (R02093, EC 2.7.4.6). Catalysed by nucleoside-diphosphate kinase: ndk.
* IMP => Inosine. IMP + H2O <=> Inosine + Orthophosphate (R01126, EC 3.1.3.5). Catalysed by 2',3'-cyclic-nucleotide 2'-phosphodiesterase / 3'-nucleotidase / 5'-nucleotidase: PWK10_12895.
* AMP => Adenosine. AMP + H2O <=> Adenosine + Orthophosphate (R00183, EC 3.1.3.5). Catalysed by 2',3'-cyclic-nucleotide 2'-phosphodiesterase / 3'-nucleotidase / 5'-nucleotidase: PWK10_12895.
* Inosine <=> Hypoxanthine. Inosine + Orthophosphate <=> Hypoxanthine + alpha-D-Ribose 1-phosphate (R01863, EC 2.4.2.1). Catalysed by purine-nucleoside phosphorylase: PWK10_08085, PWK10_08090.
* ADP <=> ATP. ATP + NDP <=> ADP + Nucleoside triphosphate (R00331, EC 2.7.4.6). Catalysed by nucleoside-diphosphate kinase: ndk.
* Adenine <=> AMP. AMP + Diphosphate <=> Adenine + 5-Phospho-alpha-D-ribose 1-diphosphate (R00190, EC 2.4.2.7). Catalysed by adenine phosphoribosyltransferase: PWK10_08865.
* Hypoxanthine => IMP. IMP + Diphosphate <=> Hypoxanthine + 5-Phospho-alpha-D-ribose 1-diphosphate (R01132, EC 2.4.2.8). Catalysed by hypoxanthine phosphoribosyltransferase: hpt (PWK10_18090).
* dGMP => Deoxyguanosine. dGMP + H2O <=> Deoxyguanosine + Orthophosphate (R01968, EC 3.1.3.5). Catalysed by 2',3'-cyclic-nucleotide 2'-phosphodiesterase / 3'-nucleotidase / 5'-nucleotidase: PWK10_12895.
* Deoxyguanosine <=> Guanine. Deoxyguanosine + Orthophosphate <=> Guanine + 2-Deoxy-D-ribose 1-phosphate (R01969, EC 2.4.2.1). Catalysed by purine-nucleoside phosphorylase: PWK10_08085, PWK10_08090.
* Guanine => GMP. GMP + Diphosphate <=> Guanine + 5-Phospho-alpha-D-ribose 1-diphosphate (R01229, EC 2.4.2.8). Catalysed by hypoxanthine phosphoribosyltransferase: hpt.
* dGMP <=> dGDP. ATP + dGMP <=> ADP + dGDP (R02090, EC 2.7.4.8). Catalysed by guanylate kinase: gmk.
* Uracil => UMP. UMP + Diphosphate <=> Uracil + 5-Phospho-alpha-D-ribose 1-diphosphate (R00966, EC 2.4.2.9). Catalysed by uracil phosphoribosyltransferase: upp (PWK10_13480).
* UMP => Uridine. UMP + H2O <=> Uridine + Orthophosphate (R00963, EC 3.1.3.5). Catalysed by 2',3'-cyclic-nucleotide 2'-phosphodiesterase / 3'-nucleotidase / 5'-nucleotidase: PWK10_12895.
* Uridine => UMP. ATP + Uridine <=> ADP + UMP (R00964, EC 2.7.1.48). Catalysed by uridine kinase: udk (PWK10_08385).
* Uridine => UMP. GTP + Uridine <=> GDP + UMP (R00968, EC 2.7.1.48). Catalysed by uridine kinase: udk.
* CMP => Cytidine. CMP + H2O <=> Cytidine + Orthophosphate (R00511, EC 3.1.3.5). Catalysed by 2',3'-cyclic-nucleotide 2'-phosphodiesterase / 3'-nucleotidase / 5'-nucleotidase: PWK10_12895.
* Cytidine => CMP. ATP + Cytidine <=> ADP + CMP (R00513, EC 2.7.1.48). Catalysed by uridine kinase: udk.
* CMP <=> CDP. ATP + CMP <=> ADP + CDP (R00512, EC 2.7.4.25). Catalysed by CMP/dCMP kinase: cmk (PWK10_07270).
* Cytidine => CMP. GTP + Cytidine <=> GDP + CMP (R00517, EC 2.7.1.48). Catalysed by uridine kinase: udk.
* Cytidine => Uridine. Cytidine + H2O <=> Uridine + Ammonia (R01878, EC 3.5.4.5). Catalysed by cytidine deaminase: cdd (PWK10_07435).
* dCMP => dUMP. dCMP + H2O <=> dUMP + Ammonia (R01663, EC 3.5.4.12). Catalysed by dCMP deaminase: PWK10_13475.
* dUMP => Deoxyuridine. dUMP + H2O <=> Deoxyuridine + Orthophosphate (R02102, EC 3.1.3.5). Catalysed by 2',3'-cyclic-nucleotide 2'-phosphodiesterase / 3'-nucleotidase / 5'-nucleotidase: PWK10_12895.
* Deoxyuridine => dUMP. ATP + Deoxyuridine <=> ADP + dUMP (R02099, EC 2.7.1.21). Catalysed by thymidine kinase: PWK10_13550.
* dCMP => Deoxycytidine. dCMP + H2O <=> Deoxycytidine + Orthophosphate (R01664, EC 3.1.3.5). Catalysed by 2',3'-cyclic-nucleotide 2'-phosphodiesterase / 3'-nucleotidase / 5'-nucleotidase: PWK10_12895.
* dCMP <=> dCDP. ATP + dCMP <=> ADP + dCDP (R01665, EC 2.7.4.25). Catalysed by CMP/dCMP kinase: cmk.
* Deoxycytidine => Deoxyuridine. Deoxycytidine + H2O <=> Deoxyuridine + Ammonia (R02485, EC 3.5.4.5). Catalysed by cytidine deaminase: cdd.
* dTMP => Thymidine. dTMP + H2O <=> Thymidine + Orthophosphate (R01569, EC 3.1.3.5). Catalysed by 2',3'-cyclic-nucleotide 2'-phosphodiesterase / 3'-nucleotidase / 5'-nucleotidase: PWK10_12895.
* Thymidine => dTMP. ATP + Thymidine <=> ADP + dTMP (R01567, EC 2.7.1.21). Catalysed by thymidine kinase: PWK10_13550.
* Adenosine <=> Adenine. Adenosine + Orthophosphate <=> Adenine + alpha-D-Ribose 1-phosphate (R01561, EC 2.4.2.1). Catalysed by purine-nucleoside phosphorylase: PWK10_08085, PWK10_08090.
* Xanthine => Xanthosine 5'-phosphate. Xanthosine 5'-phosphate + Diphosphate <=> Xanthine + 5-Phospho-alpha-D-ribose 1-diphosphate (R02142, EC 2.4.2.8). Catalysed by hypoxanthine phosphoribosyltransferase: hpt.
* Xanthosine 5'-phosphate => Xanthosine. Xanthosine 5'-phosphate + H2O <=> Xanthosine + Orthophosphate (R02719, EC 3.1.3.5). Catalysed by 2',3'-cyclic-nucleotide 2'-phosphodiesterase / 3'-nucleotidase / 5'-nucleotidase: PWK10_12895.
* Xanthosine <=> Xanthine. Xanthosine + Orthophosphate <=> Xanthine + alpha-D-Ribose 1-phosphate (R02297, EC 2.4.2.1). Catalysed by purine-nucleoside phosphorylase: PWK10_08085, PWK10_08090.
* XTP => Xanthosine 5'-phosphate. XTP + H2O <=> Xanthosine 5'-phosphate + Diphosphate (R02720, EC 3.6.1.66). Catalysed by XTP/dITP diphosphohydrolase: rdgB (PWK10_11795).
* dIDP <=> dITP. ATP + dIDP <=> ADP + dITP (R03530, EC 2.7.4.6). Catalysed by nucleoside-diphosphate kinase: ndk.
* dITP => 2'-Deoxyinosine 5'-phosphate. dITP + H2O <=> 2'-Deoxyinosine 5'-phosphate + Diphosphate (R03531, EC 3.6.1.66). Catalysed by XTP/dITP diphosphohydrolase: rdgB.
* 2'-Deoxyinosine 5'-phosphate => Deoxyinosine. 2'-Deoxyinosine 5'-phosphate + H2O <=> Deoxyinosine + Orthophosphate (R12958, EC 3.1.3.5). Catalysed by 2',3'-cyclic-nucleotide 2'-phosphodiesterase / 3'-nucleotidase / 5'-nucleotidase: PWK10_12895.
* Deoxyinosine <=> Hypoxanthine. Deoxyinosine + Orthophosphate <=> Hypoxanthine + 2-Deoxy-D-ribose 1-phosphate (R02748, EC 2.4.2.1). Catalysed by purine-nucleoside phosphorylase: PWK10_08085, PWK10_08090.
* IDP <=> ITP. ATP + IDP <=> ADP + ITP (R00722, EC 2.7.4.6). Catalysed by nucleoside-diphosphate kinase: ndk.
* dAMP => Deoxyadenosine. dAMP + H2O <=> Deoxyadenosine + Orthophosphate (R02088, EC 3.1.3.5). Catalysed by 2',3'-cyclic-nucleotide 2'-phosphodiesterase / 3'-nucleotidase / 5'-nucleotidase: PWK10_12895.
* Deoxyadenosine <=> Adenine. Deoxyadenosine + Orthophosphate <=> Adenine + 2-Deoxy-D-ribose 1-phosphate (R02557, EC 2.4.2.1). Catalysed by purine-nucleoside phosphorylase: PWK10_08085, PWK10_08090.
